blankName (saracardoso/Metabolic_Models): Glycerolipid metabolism
Organism: Homo sapiens
74 reactions and 66 genes.

reaction | equation | compartment | EC | gene rule | PMID
MAR00453 | glyceraldehyde + H+ + NADPH -> glycerol + NADP+ | cytosol | 1.1.1.1, 1.1.1.2, 1.1.1.21, 1.1.1.72 | AKR1B1 or AKR1A1 or ADH6 or ADH1A or ADH7 or ADH1B or ADH5 or AKR1B10 or ADH4 or ADH1C | 11716357, 6753936, 6815419, 8916913, 9693960 Closed in the default model.
MAR00456 | glyceraldehyde + H2O + NAD+ -> glycerate + 2 H+ + NADH | cytosol | 1.2.1.3 | ALDH3A2 or ALDH2 or ALDH1B1 or ALDH9A1 or ALDH7A1 | 12705826, 170276, 6189823, 6285247, 8155713 Closed in the default model.
MAR00458 | glycerol + NADP+ -> glyceraldehyde + H+ + NADPH | mitochondria | 1.1.1.1, 1.1.1.2, 1.1.1.21, 1.1.1.72 | AKR1B1 or AKR1A1 or ADH6 or ADH1A or ADH7 or ADH1B or ADH5 or AKR1B10 or ADH4 or ADH1C | 11716357, 6753936, 6815419, 8916913, 9693960 Closed in the default model.
MAR00459 | glyceraldehyde + H2O + NAD+ -> glycerate + 2 H+ + NADH | mitochondria | 1.2.1.3 | ALDH3A2 or ALDH2 or ALDH1B1 or ALDH9A1 or ALDH7A1 | 12705826, 170276, 6189823, 6285247, 8155713 Closed in the default model.
MAR00486 | lauroyl-CoA + sn-glycerol-3-phosphate -> 1-acylglycerol-3P-laur + CoA | cytosol | 2.3.1.15 | GPAM or GPAT3 or GPAT4 or GPAT2 | 12573444, 17170135, 17389595
MAR00487 | sn-glycerol-3-phosphate + tridecanoyl-CoA -> 1-acylglycerol-3P-tridec + CoA | cytosol | 2.3.1.15 | GPAM or GPAT3 or GPAT4 or GPAT2 | 12573444, 17170135, 17389595
MAR00488 | myristoyl-CoA + sn-glycerol-3-phosphate -> 1-acylglycerol-3P-myrist + CoA | cytosol | 2.3.1.15 | GPAM or GPAT3 or GPAT4 or GPAT2 | 12573444, 17170135, 17389595
MAR00489 | (9E)-tetradecenoyl-CoA + sn-glycerol-3-phosphate -> 1-acylglycerol-3P-9-tetrade + CoA | cytosol | 2.3.1.15 | GPAM or GPAT3 or GPAT4 or GPAT2 | 12573444, 17170135, 17389595
MAR00490 | (7Z)-tetradecenoyl-CoA + sn-glycerol-3-phosphate -> 1-acylglycerol-3P-7-tetrade + CoA | cytosol | 2.3.1.15 | GPAM or GPAT3 or GPAT4 or GPAT2 | 12573444, 17170135, 17389595
MAR00491 | 5-tetradecenoyl-CoA + sn-glycerol-3-phosphate -> 1-acylglycerol-3P-5-tetrade + CoA | cytosol | 2.3.1.15 | GPAM or GPAT3 or GPAT4 or GPAT2 | 12573444, 17170135, 17389595
MAR00492 | pentadecanoyl-CoA + sn-glycerol-3-phosphate -> 1-acylglycerol-3P-pentade + CoA | cytosol | 2.3.1.15 | GPAM or GPAT3 or GPAT4 or GPAT2 | 12573444, 17170135, 17389595
MAR00493 | palmitoyl-CoA + sn-glycerol-3-phosphate -> 1-acylglycerol-3P-palm + CoA | cytosol | 2.3.1.15 | GPAM or GPAT3 or GPAT4 or GPAT2 | 12573444, 17170135, 17389595
MAR00494 | palmitoleoyl-CoA + sn-glycerol-3-phosphate -> 1-acylglycerol-3P-palmn + CoA | cytosol | 2.3.1.15 | GPAM or GPAT3 or GPAT4 or GPAT2 | 12573444, 17170135, 17389595 Closed in the default model.
MAR00495 | 7-hexadecenoyl-CoA + sn-glycerol-3-phosphate -> 1-acylglycerol-3P-7-hexade + CoA | cytosol | 2.3.1.15 | GPAM or GPAT3 or GPAT4 or GPAT2 | 12573444, 17170135, 17389595
MAR00496 | heptadecanoyl-CoA + sn-glycerol-3-phosphate -> 1-acylglycerol-3P-heptade + CoA | cytosol | 2.3.1.15 | GPAM or GPAT3 or GPAT4 or GPAT2 | 12573444, 17170135, 17389595
MAR00497 | (10Z)-heptadecenoyl-CoA + sn-glycerol-3-phosphate -> 1-acylglycerol-3P-10-heptade + CoA | cytosol | 2.3.1.15 | GPAM or GPAT3 or GPAT4 or GPAT2 | 12573444, 17170135, 17389595
MAR00498 | 9-heptadecenoyl-CoA + sn-glycerol-3-phosphate -> 1-acylglycerol-3P-9-heptade + CoA | cytosol | 2.3.1.15 | GPAM or GPAT3 or GPAT4 or GPAT2 | 12573444, 17170135, 17389595
MAR00499 | sn-glycerol-3-phosphate + stearoyl-CoA -> 1-acylglycerol-3P-stea + CoA | cytosol | 2.3.1.15 | GPAM or GPAT3 or GPAT4 or GPAT2 | 12573444, 17170135, 17389595
MAR00500 | (13Z)-octadecenoyl-CoA + sn-glycerol-3-phosphate -> 1-acylglycerol-3P-13-octade + CoA | cytosol | 2.3.1.15 | GPAM or GPAT3 or GPAT4 or GPAT2 | 12573444, 17170135, 17389595
MAR00501 | cis-vaccenoyl-CoA + sn-glycerol-3-phosphate -> 1-acylglycerol-3P-cis-vac + CoA | cytosol | 2.3.1.15 | GPAM or GPAT3 or GPAT4 or GPAT2 | 12573444, 17170135, 17389595
MAR00502 | oleoyl-CoA + sn-glycerol-3-phosphate -> 1-acylglycerol-3P-ol + CoA | cytosol | 2.3.1.15 | GPAM or GPAT3 or GPAT4 or GPAT2 | 12573444, 17170135, 17389595
MAR00503 | (9E)-octadecenoyl-CoA + sn-glycerol-3-phosphate -> 1-acylglycerol-3P-9-octade + CoA | cytosol | 2.3.1.15 | GPAM or GPAT3 or GPAT4 or GPAT2 | 12573444, 17170135, 17389595
MAR00504 | (7Z)-octadecenoyl-CoA + sn-glycerol-3-phosphate -> 1-acylglycerol-3P-7-octade + CoA | cytosol | 2.3.1.15 | GPAM or GPAT3 or GPAT4 or GPAT2 | 12573444, 17170135, 17389595
MAR00505 | (6Z,9Z)-octadecadienoyl-CoA + sn-glycerol-3-phosphate -> 1-acylglycerol-3P-6,9-octa + CoA | cytosol | 2.3.1.15 | GPAM or GPAT3 or GPAT4 or GPAT2 | 12573444, 17170135, 17389595
MAR00506 | nonadecanoyl-CoA + sn-glycerol-3-phosphate -> 1-acylglycerol-3P-nanode + CoA | cytosol | 2.3.1.15 | GPAM or GPAT3 or GPAT4 or GPAT2 | -
MAR00507 | eicosanoyl-CoA + sn-glycerol-3-phosphate -> 1-acylglycerol-3P-eico + CoA | cytosol | 2.3.1.15 | GPAM or GPAT3 or GPAT4 or GPAT2 | 12573444, 17170135, 17389595
MAR00508 | (13Z)-eicosenoyl-CoA + sn-glycerol-3-phosphate -> 1-acylglycerol-3P-13-eicose + CoA | cytosol | 2.3.1.15 | GPAM or GPAT3 or GPAT4 or GPAT2 | 12573444, 17170135, 17389595
MAR00509 | (11Z)-eicosenoyl-CoA + sn-glycerol-3-phosphate -> 1-acylglycerol-3P-11-eico + CoA | cytosol | 2.3.1.15 | GPAM or GPAT3 or GPAT4 or GPAT2 | 12573444, 17170135, 17389595
MAR00510 | 9-eicosenoyl-CoA + sn-glycerol-3-phosphate -> 1-acylglycerol-3P-9-eicose + CoA | cytosol | 2.3.1.15 | GPAM or GPAT3 or GPAT4 or GPAT2 | 12573444, 17170135, 17389595
MAR00511 | (8Z,11Z)-eicosadienoyl-CoA + sn-glycerol-3-phosphate -> 1-acylglycerol-3P-8,11-eico + CoA | cytosol | 2.3.1.15 | GPAM or GPAT3 or GPAT4 or GPAT2 | 12573444, 17170135, 17389595
MAR00512 | (5Z,8Z,11Z)-eicosatrienoyl-CoA + sn-glycerol-3-phosphate -> 1-acylglycerol-3P-5,8,11-eico + CoA | cytosol | 2.3.1.15 | GPAM or GPAT3 or GPAT4 or GPAT2 | 12573444, 17170135, 17389595
MAR00513 | heneicosanoyl-CoA + sn-glycerol-3-phosphate -> 1-acylglycerol-3P-heneico + CoA | cytosol | 2.3.1.15 | GPAM or GPAT3 or GPAT4 or GPAT2 | -
MAR00514 | docosanoyl-CoA + sn-glycerol-3-phosphate -> 1-acylglycerol-3P-docosa + CoA | cytosol | 2.3.1.15 | GPAM or GPAT3 or GPAT4 or GPAT2 | 12573444, 17170135, 17389595
MAR00515 | (13Z)-docosenoyl-CoA + sn-glycerol-3-phosphate -> 1-acylglycerol-3P-13-docose + CoA | cytosol | 2.3.1.15 | GPAM or GPAT3 or GPAT4 or GPAT2 | 12573444, 17170135, 17389595
MAR00516 | (11Z)-docosenoyl-CoA + sn-glycerol-3-phosphate -> 1-acylglycerol-3P-11-docose + CoA | cytosol | 2.3.1.15 | GPAM or GPAT3 or GPAT4 or GPAT2 | 12573444, 17170135, 17389595
MAR00517 | sn-glycerol-3-phosphate + tricosanoyl-CoA -> 1-acylglycerol-3P-trico + CoA | cytosol | 2.3.1.15 | GPAM or GPAT3 or GPAT4 or GPAT2 | 12573444, 17170135, 17389595
MAR00518 | sn-glycerol-3-phosphate + tetracosanoyl-CoA -> 1-acylglycerol-3P-tetraco + CoA | cytosol | 2.3.1.15 | GPAM or GPAT3 or GPAT4 or GPAT2 | 12573444, 17170135, 17389595
MAR00519 | (15Z)-tetracosenoyl-CoA + sn-glycerol-3-phosphate -> 1-acylglycerol-3P-15-tetra + CoA | cytosol | 2.3.1.15 | GPAM or GPAT3 or GPAT4 or GPAT2 | 12573444, 17170135, 17389595
MAR00520 | hexacosanoyl-CoA + sn-glycerol-3-phosphate -> 1-acylglycerol-3P-hexacosa + CoA | cytosol | 2.3.1.15 | GPAM or GPAT3 or GPAT4 or GPAT2 | 12573444, 17170135, 17389595
MAR00521 | hexacosenoyl-CoA + sn-glycerol-3-phosphate -> 1-acylglycerol-3P-hexecose + CoA | cytosol | 2.3.1.15 | GPAM or GPAT3 or GPAT4 or GPAT2 | 12573444, 17170135, 17389595
MAR00522 | linolenoyl-CoA + sn-glycerol-3-phosphate -> 1-acylglycerol-3P-linolen + CoA | cytosol | 2.3.1.15 | GPAM or GPAT3 or GPAT4 or GPAT2 | 12573444, 17170135, 17389595
MAR00523 | (6Z,9Z,12Z,15Z)-octadecatetraenoyl-CoA + sn-glycerol-3-phosphate -> 1-acylglycerol-3P-6,9,12,15-octa + CoA | cytosol | 2.3.1.15 | GPAM or GPAT3 or GPAT4 or GPAT2 | 12573444, 17170135, 17389595
MAR00524 | (8Z,11Z,14Z,17Z)-eicosatetraenoyl-CoA + sn-glycerol-3-phosphate -> 1-acylglycerol-3P-8,11,14,17-eico + CoA | cytosol | 2.3.1.15 | GPAM or GPAT3 or GPAT4 or GPAT2 | 12573444, 17170135, 17389595
MAR00525 | (5Z,8Z,11Z,14Z,17Z)-eicosapentaenoyl-CoA + sn-glycerol-3-phosphate -> 1-acylglycerol-3P-5,8,11,14,17-eico + CoA | cytosol | 2.3.1.15 | GPAM or GPAT3 or GPAT4 or GPAT2 | 12573444, 17170135, 17389595
MAR00526 | (7Z,10Z,13Z,16Z,19Z)-docosapentaenoyl-CoA + sn-glycerol-3-phosphate -> 1-acylglycerol-3P-7,10,13,16,19-docosa + CoA | cytosol | 2.3.1.15 | GPAM or GPAT3 or GPAT4 or GPAT2 | 12573444, 17170135, 17389595
MAR00527 | (9Z,12Z,15Z,18Z,21Z)-tetracosapentaenoyl-CoA + sn-glycerol-3-phosphate -> 1-acylglycerol-3P-9,12,15,18,21-tetra + CoA | cytosol | 2.3.1.15 | GPAM or GPAT3 or GPAT4 or GPAT2 | 12573444, 17170135, 17389595
MAR00528 | (6Z,9Z,12Z,15Z,18Z,21Z)-tetracosahexaenoyl-CoA + sn-glycerol-3-phosphate -> 1-acylglycerol-3P-6,9,12,15,18,21-tetra + CoA | cytosol | 2.3.1.15 | GPAM or GPAT3 or GPAT4 or GPAT2 | 12573444, 17170135, 17389595
MAR00529 | (4Z,7Z,10Z,13Z,16Z,19Z)-docosahexaenoyl-CoA + sn-glycerol-3-phosphate -> 1-acylglycerol-3P-4,7,10,13,16,19-doco + CoA | cytosol | 2.3.1.15 | GPAM or GPAT3 or GPAT4 or GPAT2 | 12573444, 17170135, 17389595
MAR00530 | (11Z,14Z,17Z)-eicosatrienoyl-CoA + sn-glycerol-3-phosphate -> 1-acylglycerol-3P-11,14,17-eico + CoA | cytosol | 2.3.1.15 | GPAM or GPAT3 or GPAT4 or GPAT2 | 12573444, 17170135, 17389595
MAR00531 | 13,16,19-docosatrienoyl-CoA + sn-glycerol-3-phosphate -> 1-acylglycerol-3P-13,16,19-doco + CoA | cytosol | 2.3.1.15 | GPAM or GPAT3 or GPAT4 or GPAT2 | 12573444, 17170135, 17389595
MAR00532 | 10,13,16,19-docosatetraenoyl-CoA + sn-glycerol-3-phosphate -> 1-acylglycerol-3P-10,13,16,19-doco + CoA | cytosol | 2.3.1.15 | GPAM or GPAT3 or GPAT4 or GPAT2 | 12573444, 17170135, 17389595
MAR00533 | 12,15,18,21-tetracosatetraenoyl-CoA + sn-glycerol-3-phosphate -> 1-acylglycerol-3P-12,15,18,21-tetra + CoA | cytosol | 2.3.1.15 | GPAM or GPAT3 or GPAT4 or GPAT2 | 12573444, 17170135, 17389595
MAR00534 | linoleoyl-CoA + sn-glycerol-3-phosphate -> 1-acylglycerol-3P-lin + CoA | cytosol | 2.3.1.15 | GPAM or GPAT3 or GPAT4 or GPAT2 | 12573444, 17170135, 17389595
MAR00535 | gamma-linolenoyl-CoA + sn-glycerol-3-phosphate -> 1-acylglycerol-3P-gamma-lin + CoA | cytosol | 2.3.1.15 | GPAM or GPAT3 or GPAT4 or GPAT2 | 12573444, 17170135, 17389595
MAR00536 | dihomo-gamma-linolenoyl-CoA + sn-glycerol-3-phosphate -> 1-acylglycerol-3P-dihomo-gamma + CoA | cytosol | 2.3.1.15 | GPAM or GPAT3 or GPAT4 or GPAT2 | 12573444, 17170135, 17389595
MAR00537 | arachidonyl-CoA + sn-glycerol-3-phosphate -> 1-acylglycerol-3P-arach + CoA | cytosol | 2.3.1.15 | GPAM or GPAT3 or GPAT4 or GPAT2 | 12573444, 17170135, 17389595
MAR00538 | (7Z,10Z,13Z,16Z)-docosatetraenoyl-CoA + sn-glycerol-3-phosphate -> 1-acylglycerol-3P-7,10,13,16-docosa + CoA | cytosol | 2.3.1.15 | GPAM or GPAT3 or GPAT4 or GPAT2 | 12573444, 17170135, 17389595
MAR00539 | (9Z,12Z,15Z,18Z)-tetracosatetraenoyl-CoA + sn-glycerol-3-phosphate -> 1-acylglycerol-3P-9,12,15,18-tetraco + CoA | cytosol | 2.3.1.15 | GPAM or GPAT3 or GPAT4 or GPAT2 | 12573444, 17170135, 17389595
MAR00540 | (6Z,9Z,12Z,15Z,18Z)-tetracosapentaenoyl-CoA + sn-glycerol-3-phosphate -> 1-acylglycerol-3P-6,9,12,15,18-tetraco + CoA | cytosol | 2.3.1.15 | GPAM or GPAT3 or GPAT4 or GPAT2 | 12573444, 17170135, 17389595
MAR00541 | (4Z,7Z,10Z,13Z,16Z)-docosapentaenoyl-CoA + sn-glycerol-3-phosphate -> 1-acylglycerol-3P-4,7,10,13,16-docosa + CoA | cytosol | 2.3.1.15 | GPAM or GPAT3 or GPAT4 or GPAT2 | 12573444, 17170135, 17389595
MAR00542 | (11Z,14Z)-eicosadienoyl-CoA + sn-glycerol-3-phosphate -> 1-acylglycerol-3P-11,14-eicosa + CoA | cytosol | 2.3.1.15 | GPAM or GPAT3 or GPAT4 or GPAT2 | 12573444, 17170135, 17389595
MAR00543 | (13Z,16Z)-docosadienoyl-CoA + sn-glycerol-3-phosphate -> 1-acylglycerol-3P-13,16-docosa + CoA | cytosol | 2.3.1.15 | GPAM or GPAT3 or GPAT4 or GPAT2 | 12573444, 17170135, 17389595
MAR00544 | 10,13,16-docosatrienoyl-CoA + sn-glycerol-3-phosphate -> 1-acylglycerol-3P-10,13,16-docosa + CoA | cytosol | 2.3.1.15 | GPAM or GPAT3 or GPAT4 or GPAT2 | 12573444, 17170135, 17389595
MAR00673 | 1-acylglycerol-LD-TG1 pool + ATP -> ADP + H+ + 1-acylglycerol-3P pool | cytosol | 2.7.1.94 | AGK | - Closed in the default model.
MAR00588 | 1-acylglycerol-3P pool + acyl-CoA pool -> CoA + phosphatidate-LD-TAG pool | cytosol | 2.3.1.51 | ABHD5 or AGPAT4 or MBOAT2 or AGPAT5 or AGPAT3 or AGPAT2 or MBOAT1 or LCLAT1 or AGPAT1 | 16620771
MAR00596 | H2O + phosphatidate-LD-TAG pool -> 1,2-diacylglycerol-LD-TAG pool + Pi | cytosol | 3.1.3.4 | PLPP1 or LPIN2 or PLPPR2 or PLPPR4 or PLPPR3 or LPIN3 or LPIN1 or PLPP2 or PLPP5 or PLPP3 or PLPP4 | 15258914, 8403799
MAR00674 | 1-acylglycerol-LD-PC pool + ATP -> ADP + H+ + 1-acylglycerol-3P pool | cytosol | 2.7.1.94 | AGK | - Closed in the default model.
MAR00675 | 1-acylglycerol-LD-PE pool + ATP -> ADP + H+ + 1-acylglycerol-3P pool | cytosol | 2.7.1.94 | AGK | - Closed in the default model.
MAR00676 | 1-acylglycerol-LD-PS pool + ATP -> ADP + H+ + 1-acylglycerol-3P pool | cytosol | 2.7.1.94 | AGK | - Closed in the default model.
MAR00677 | 1-acylglycerol-LD-PI pool + ATP -> ADP + H+ + 1-acylglycerol-3P pool | cytosol | 2.7.1.94 | AGK | -
MAR00678 | 1-acylglycerol-LD-SM pool + ATP -> ADP + H+ + 1-acylglycerol-3P pool | cytosol | 2.7.1.94 | AGK | - Closed in the default model.
MAR04296 | ethanolamine-phosphate + H2O -> acetaldehyde + H+ + NH3 + Pi | cytosol | 4.2.3.2 | ETNPPL | 5498429 Closed in the default model.
MAR04390 | DHAP + H2O -> glycerone + Pi | extracellular | 3.1.3.1 | ALPL or ALPP or ALPG or ALPI | 1730777, 3042787 Closed in the default model.
MAR05254 | H2O + PC-LD pool -> 2-lysolecithin pool + H+ + fatty acid pool | lysosome | 3.1.1.4 | PLA2G10 or PLA2G3 or PLA2G4C or PLA2G4A or PLA2G2D or PLA2G12A or PLA2G5 or PLA2G12B or PLA2G2F or PLA2G4D or PLB1 or PLA2G4F or JMJD7-PLA2G4B or PLA2G1B or PLAAT3 or PLA2G6 or PLA2G2C or PLA2G4E or PLA2G2A or PLA2G2E or PLA2G4B | 11275266, 14744027, 7356635 Closed in the default model.

Genes: AKR1B1, AKR1A1, ADH6, ADH1A, ADH7, ADH1B, ADH5, AKR1B10, ADH4, ADH1C, ALDH3A2, ALDH2, ALDH1B1, ALDH9A1, ALDH7A1, GPAM, GPAT3, GPAT4, GPAT2, ABHD5, AGPAT4, MBOAT2, AGPAT5, AGPAT3, AGPAT2, MBOAT1, LCLAT1, AGPAT1, PLPP1, LPIN2, PLPPR2, PLPPR4, PLPPR3, LPIN3, LPIN1, PLPP2, PLPP5, PLPP3, PLPP4, AGK, ETNPPL, ALPL, ALPP, ALPG, ALPI, PLA2G10, PLA2G3, PLA2G4C, PLA2G4A, PLA2G2D, PLA2G12A, PLA2G5, PLA2G12B, PLA2G2F, PLA2G4D, PLB1, PLA2G4F, JMJD7-PLA2G4B, PLA2G1B, PLAAT3, PLA2G6, PLA2G2C, PLA2G4E, PLA2G2A, PLA2G2E, PLA2G4B